Drug metabolism - other enzymes in Alistipes sp. CHKCI003 (metagenomic species pangenome msp_0543c)
Subsystem of Gut microbiome atlas model msp_0543c, a genome-scale metabolic model of Alistipes sp. CHKCI003 (metagenomic species pangenome msp_0543c). It holds 9 reactions.
The model file names no subsystems; reactions are grouped by the subsystem or pathway that their identifiers have in BiGG, VMH, KEGG or MetaCyc, so a group may be only a fragment of its pathway.

reaction | equation | compartment | EC | gene rule | PMID
rxn11757: 5-fluorouridine:phosphate alpha-D-ribosyltransferase | Ribose 1-phosphate + 5-FU <-> Phosphate + H+ + 5-Fluorouridine | cytosol | 2.4.2.3 | - | -
rxn11760: ATP:5-fluorouridine 5'-phosphotransferase | ATP + 5-Fluorouridine <-> ADP + 5-Fluorouridine monophosphate | cytosol | 2.7.1.48 | - | -
rxn11759: 5-fluorouridine monophosphate:diphosphate | PRPP + 5-FU -> PPi + 5-Fluorouridine monophosphate | cytosol | 2.4.2.10 | - | -
rxn11761: ATP:5-fluorodeoxyuridine 5'-phosphotransferase | ATP + Floxuridine -> ADP + 5-Fluorodeoxyuridine monophosphate | cytosol | 2.7.1.21 | - | -
rxn11765: 6-thioinosine 5'-monophosphate:diphosphate | PRPP + Mercaptopurine <-> PPi + 6-Thioinosine 5'-monophosphate | cytosol | 2.4.2.8 | - | -
rxn11768: 6-thioinosine 5'-monophosphate:NAD+ oxidoreductase | H2O + NAD + 6-Thioinosine 5'-monophosphate <-> NADH + H+ + 6-Thioxanthine 5'-monophosphate | cytosol | 1.1.1.205 | - | -
rxn11766: 6-methylthiopurine 5'-monophosphate ribonucleotide:diphosphate | PRPP + 6-Methylmercaptopurine -> PPi + 6-Methylthioinosine-5'-monophosphate | cytosol | 2.4.2.8 | - | -
rxn11773: 6-thioguanosine monophosphate:diphosphate | PRPP + Thioguanine <-> PPi + 6-Thioguanosine monophosphate | cytosol | 2.4.2.8 | - | -
rxn11772: 6-thioxanthine 5'-monophosphate:L-glutamine amido-ligase | PPi + AMP + L-Glutamate + H+ + 6-Thioguanosine monophosphate -> H2O + ATP + L-Glutamine + 6-Thioxanthine 5'-monophosphate | cytosol | 6.3.5.2 | - | -